1631346.7 (emmamglass/ProbioticsAndWomensHealth): Citrate cycle (TCA cycle)
Organism: Rubeoparvulum massiliense
9 reactions and 13 genes.
The model file names no subsystems; reactions are grouped by the subsystem or pathway that their identifiers have in BiGG, VMH, KEGG or MetaCyc, so a group may be only a fragment of its pathway.
Identifiers like ntr:B0W44_04305 are KEGG genes, often of other species, which seem to stand in for this genome's matching genes.

reaction | equation | compartment | EC | gene rule | PMID
Fumarate Hydratase | L-Malate <=> H2O + Fumarate | cytosol | 4.2.1.2 | ntr:B0W44_04305 or bpf:BpOF4_10680 | -
Complex_II | Succinate + Q <=> Fumarate + QH2 | cytosol | 1.3.5.1 | anx:ACH33_03810 or epy:EpC_20150 or bsm:BSM4216_2802 or anx:ACH33_03815 or caba:SBC2_75270 | -
Succinate Thiokinase | ATP + CoA + Succinate <=> ADP + Phosphate + Succinyl-CoA | cytosol | 6.2.1.5 | keb:GXN75_09735 or lfb:C1X05_10335 | -
Malate Dehydrogenase (Nad) | NAD + L-Malate <=> NADH + Oxaloacetate + H+ | cytosol | 1.1.1.299, 1.1.1.37 | nmk:CHR53_21225 | -
Citrate Synthase | H2O + Acetyl-CoA + Oxaloacetate => CoA + H+ + Citrate | cytosol | 2.3.3.1, 2.3.3.16, 2.3.3.3 | bha:BH3160 | -
Aconitate Hydratase | Citrate <=> H2O + cis-Aconitate | cytosol | 4.2.1.3, 4.2.1.4 | plen:EIM92_00270 | -
Aconitate Hydratase, Cytoplasmic, Putative / Citrate Hydro-Lyase/Aconitase, Putative | cis-Aconitate + H2O <=> Isocitrate | cytosol | 4.2.1.3 | plen:EIM92_00270 | -
Isocitrate:Nadp+ Oxidoreductase | NADP + Isocitrate <=> NADPH + H+ + Oxalosuccinate | cytosol | 1.1.1.42 | bagr:BA6348_22000 | -
IDH (ambiguous) | Oxalosuccinate + H+ => CO2 + 2-Oxoglutarate | cytosol | 1.1.1.42, 4.1.1.- | bagr:BA6348_22000 | -